Ubiquinone and other terpenoid-quinone biosynthesis in Lactobacillus helveticus DPC 4571
Subsystem of Lactobacillus helveticus DPC 4571 (Tjmoutinho/Lactobacillus), a genome-scale metabolic model of Lactobacillus helveticus DPC 4571. It holds 7 reactions and 1 gene.
The model file names no subsystems; reactions are grouped by the subsystem or pathway that their identifiers have in BiGG, VMH, KEGG or MetaCyc, so a group may be only a fragment of its pathway.

1. L-Tyrosine:2-oxoglutarate aminotransferase, EC 2.6.1.1, 2.6.1.5, 2.6.1.57
   2-Oxoglutarate + L-Tyrosine ⇌ L-Glutamate + p-hydroxyphenylpyruvate  (cytosol)
   Genes: 405566_._6_._peg_._818

2. rxn03397_c, EC 2.1.1.201
   S-Adenosyl-L-methionine + 2-Octaprenyl-6-methoxy-1,4-benzoquinone → S-Adenosyl-homocysteine + H+ + 2-Octaprenyl-3-methyl-6-methoxy-1,4-benzoquinone  (cytosol)

3. 2-Octaprenyl-3-methyl-6-methoxy-1,4-benzoquinone ,NADPH2:oxygen oxidoreductase, EC 1.14.13.-
   NADPH + O2 + H+ + 2-Octaprenyl-3-methyl-6-methoxy-1,4-benzoquinone → H2O + NADP + 2-Octaprenyl-3-methyl-5-hydroxy-6-methoxy-1,4-benzoquinone  (cytosol)

4. 3-demethylubiquinone-9 3-o-methyltransferase, EC 2.1.1.64
   S-Adenosyl-L-methionine + 2-Octaprenyl-3-methyl-5-hydroxy-6-methoxy-1,4-benzoquinone → S-Adenosyl-homocysteine + H+ + Ubiquinone-8  (cytosol)

5. all-trans-octaprenyl-diphosphate:4-hydroxybenzoate 3-octaprenyltransferase, EC 2.5.1.-, 2.5.1.39
   4-Hydroxybenzoate + Farnesylfarnesylgeraniol → PPi + H+ + 3-Octaprenyl-4-hydroxybenzoate  (cytosol)

6. 3-octaprenyl-4-hydroxybenzoate carboxy-lyase, EC 4.1.1.-
   H+ + 3-Octaprenyl-4-hydroxybenzoate → CO2 + 2-Octaprenylphenol  (cytosol)

7. S-adenosyl-L-methionine:3-(all-trans-octaprenyl)benzene-1,2-diol 2-O-methyltransferase, EC 2.1.1.222
   S-Adenosyl-L-methionine + 2-Octaprenyl-6-hydroxyphenol → S-Adenosyl-homocysteine + H+ + 2-Octaprenyl-6-methoxyphenol  (cytosol)